One subsystem of SRR9274743.asm1 (Gibbons-Lab/2021_microbiome_course_data), a genome-scale metabolic model of an organism or community that the file does not name: 10 reactions and 6 genes.
The model file names no subsystems; reactions are grouped by the subsystem or pathway that their identifiers have in BiGG, VMH, KEGG or MetaCyc, so a group may be only a fragment of its pathway.

reaction | equation | compartment | EC | gene rule | PMID
Aldehyde dehydrogenase  propanal  NAD | H2O + NAD+ + Propanal → 2 H+ + NADH + Propionate (n-C3:0) | cytosol | - | k141_1881_38 | -
Aldehyde dehydrogenase  aminoacetaldehyde  NAD | Aminoacetaldehyde C2H5NO + H2O + NAD+ → Glycine + 2 H+ + NADH | cytosol | - | k141_1881_38 | -
Aldehyde dehydrogenase  methylmalonate semialdehyde  NAD | H2O + S Methylmalonate semialdehyde + NAD+ → 2 H+ + Methylmalonate + NADH | cytosol | - | k141_1881_38 | -
Aldehyde dehydrogenase  hexanal  NAD | H2O + Hexanal + NAD+ → 2 H+ + Hexanoate (n-C6:0) + NADH | cytosol | 1.2.1.3, 1.2.1.36, 1.2.1.48, 1.2.1.5 | k141_1881_38 | -
Galactarate dehydratase | D Galactarate → 5 Dehydro 4 deoxy D glucarate + H2O | cytosol | 4.2.1.42 | k141_1661_38 | -
5 dehydro 4 deoxyglucarate dehydratase | 5 Dehydro 4 deoxy D glucarate + H+ → 2 5 Dioxopentanoate + CO2 + H2O | cytosol | - | - | -
Inositol catabolic reactions  lumped | 2-Inosose + ATP → ADP + Dihydroxyacetone phosphate + 2 H+ + Malonate semialdehyde | cytosol | - | k141_619_55 | -
Alpha N arabinofuranosidase | Alpha L Arabinan + 3 H2O → 3 L-Arabinose | extracellular space | - | k141_1795_104 | -
B phosphoglucomutase | Beta D glucose 6 phosphate ⇌ Beta D Glucose 1 phosphate | cytosol | 5.4.2.6 | k141_531_26 | -
Succinate dehydrogenase | FADH2 [cytosol] + 2 H+ [extracellular space] + Menaquinone 7 [cytosol] → FAD [cytosol] + 2 H+ [cytosol] + Menaquinol 7 [cytosol] | several | - | k141_2132_135 | -

Genes: k141_1881_38, k141_1661_38, k141_619_55, k141_1795_104, k141_531_26, k141_2132_135

Subsystem: Carbohydrates and related molecules